Valine degradation in Acinetobacter baumannii ATCC 17978
Subsystem of Acinetobacter baumannii ATCC 17978 SEED model (ModelSEED/ProjectNotebooks), a genome-scale metabolic model of Acinetobacter baumannii ATCC 17978. It holds 6 reactions and 16 genes.

- O2 + 2 Isobutyryl-CoA → 2 H2O + 2 Methacrylyl-CoA in the cytosol. 2-Methylpropanoyl-CoA:oxygen 2,3-oxidoreductase (EC 1.3.99.2), encoded by peg.131.
- H2O + Methacrylyl-CoA ⇌ (S)-3-Hydroxyisobutyryl-CoA in the cytosol. (S)-3-Hydroxyisobutyryl-CoA hydro-lyase (EC 4.2.1.17), encoded by peg.132 or peg.2651 or (peg.314 and peg.315) or peg.572 or peg.967.
- H2O + (S)-3-Hydroxyisobutyryl-CoA → CoA + H+ + 3-Hydroxyisobutyrate in the cytosol. (S)-3-Hydroxyisobutyryl-CoA hydrolase (EC 3.1.2.4), encoded by peg.133.
- NAD + 3-Hydroxyisobutyrate ⇌ NADH + H+ + 3-Oxo-2-methylpropanoate in the cytosol. 3-Hydroxy-2-methylpropanoate:NAD+ oxidoreductase (EC 1.1.1.31), encoded by peg.129 or peg.1309 or (peg.2950 and peg.2951) or (peg.314 and peg.315).
- NAD + CoA + 3-Oxo-2-methylpropanoate ⇌ NADH + CO2 + Propionyl-CoA in the cytosol. 2-Methyl-3-oxopropanoate:NAD+ oxidoreductase (CoA-propanoylating) (EC 1.2.1.27), encoded by (peg.127 and peg.128) or peg.2345.
- FAD + Isobutyryl-CoA ⇌ FADH2 + Methacrylyl-CoA in the cytosol. 2-Methylpropanoyl-CoA:(acceptor) 2,3-oxidoreductase (EC 1.3.99.3), encoded by peg.1721.